Glutathione metabolism in Deinococcus gobiensis (strain DSM 21396 / JCM 16679 / CGMCC 1.7299 / I-0)
Subsystem of Path2Models BMID000000142290, a genome-scale metabolic model of Deinococcus gobiensis (strain DSM 21396 / JCM 16679 / CGMCC 1.7299 / I-0). It holds 8 reactions and 7 genes.
The model assigns no subsystems; reactions are grouped by the KEGG pathway of their KEGG reaction, so a group may be only a fragment of its pathway. Arrows are two-way because the pipeline did not curate directions.

1. 6-phospho-D-gluconate:NADP+ 2-oxidoreductase (decarboxylating) (MNXR2793_i), EC 1.1.1.-, 1.1.1.44
   CO(2) + D-ribulose 5-phosphate(2-) + NADPH <-> 6-phosphonatooxy-D-gluconate + NADP(+)  (intracellular)
   Genes: DGo_CA0457 or DGo_CA1777

2. D-glucose-6-phosphate:NADP+ 1-oxidoreductase (MNXR2456_i), EC 1.1.1.49
   H(+) + 6-O-phosphono-D-glucono-1,5-lactone + NADPH <-> NADP(+) + beta-D-glucose 6-phosphate(2-)  (intracellular)
   Genes: DGo_CA0458 or DGo_PA0121

3. Isocitrate:NADP+ oxidoreductase (decarboxylating) (MNXR31729_i), EC 1.1.1.42
   CO(2) + 2-oxoglutarate + NADPH <-> NADP(+) + isocitrate(3-)  (intracellular)
   Genes: DGo_CA1691

4. (5-Glutamyl)-peptide:amino-acid 5-glutamyltransferase (MNXR48635_i), EC 2.3.2.2
   H2O + R-S-Glutathione <-> H(+) + R-S-Cysteinylglycine + L-glutamate  (intracellular)
   Genes: DGo_CA1213

5. R04951 (MNXR15854_i), EC 3.4.11.1, 3.4.11.2, 3.4.11.23, 3.4.13.-
   H2O + R-S-Cysteinylglycine <-> S-alkyl-L-cysteine + glycine  (intracellular)
   Genes: DGo_CA1111

6. L-cysteinylglycine dipeptidase (MNXR718_i), EC 3.4.11.1, 3.4.11.2, 3.4.11.23, 3.4.13.-, 3.4.13.18, 3.4.13.3
   H2O + L-cysteinylglycine <-> glycine + L-cysteine zwitterion  (intracellular)
   Genes: DGo_CA1111

7. glutathione gamma-glutamylaminopeptidase (MNXR31648_i), EC 2.3.2.2, 3.4.11.4, 3.4.19.13
   H2O + glutathione <-> L-cysteinylglycine + L-glutamate  (intracellular)
   Genes: DGo_CA1213

8. glutathione:L-amino-acid 5-glutamyltransferase (MNXR54737_i), EC 2.3.2.2
   H(+) + an L-amino acid + glutathione <-> 5-L-glutamyl amino acid + L-cysteinylglycine  (intracellular)
   Genes: DGo_CA1213

Genes: DGo_CA0457, DGo_CA1777, DGo_CA0458, DGo_PA0121, DGo_CA1213, DGo_CA1691, DGo_CA1111